One subsystem of AGORA2 Bacteroides vulgatus ERR1022358, a genome-scale metabolic model of Bacteroides vulgatus ERR1022358, version 2.01: 30 reactions and 11 genes.

- D-Arabinose 5-phosphate + Water + Phosphoenolpyruvate <-> 3-Deoxy-D-manno-octulosonate 8-phosphate + hydrogenphosphate in the cytosol. 3-deoxy-D-manno-octulosonic-acid 8-phosphate synthease, reversible (EC 2.5.1.55), encoded by ERR1022358.contigs.RAST.CDS.4280. MetaNetX MNXR3176.
- Water + 3-Deoxy-D-manno-octulosonate 8-phosphate -> 3-Deoxy-D-manno-2-octulosonate + hydrogenphosphate in the cytosol. 3-deoxy-manno-octulosonate-8-phosphatase (EC 3.1.3.45), encoded by ERR1022358.contigs.RAST.CDS.2494. MetaNetX MNXR3175.
- CTP + 3-Deoxy-D-manno-2-octulosonate -> CMP-3-deoxy-D-manno-octulosonate + Diphosphate in the cytosol. 3-deoxy-manno-octulosonate cytidylyltransferase (EC 2.7.7.38), encoded by ERR1022358.contigs.RAST.CDS.3456 or ERR1022358.contigs.RAST.CDS.2056. MetaNetX MNXR69298.
- CMP-3-deoxy-D-manno-octulosonate + KDO-lipid IV(A) <-> CMP + proton + KDO(2)-lipid IV(A) in the cytosol. 3-deoxy-D-manno-octulosonic acid transferase (EC 2.4.99.13), no gene assigned. MetaNetX MNXR3620.
- Dodecanoyl-ACP (n-C12:0ACP) + KDO(2)-lipid IV(A) -> acyl carrier protein + KDO(2)-lipid IV(A) with laurate in the cytosol. Endotoxin Synthesis (lauroyl transferase) (EC 2.3.1.-), encoded by ERR1022358.contigs.RAST.CDS.4299. MetaNetX MNXR37169.
- KDO(2)-lipid IV(A) with laurate + Myristoyl-ACP (n-C14:0ACP) -> acyl carrier protein + KDO(2)-lipid (A) in the cytosol. Endotoxin Synthesis (myristoyl transferase) (EC 2.3.1.-), no gene assigned. MetaNetX MNXR26675.
- ADP-L-glycero-D-manno-heptose + KDO(2)-lipid (A) -> ADP + proton + heptosyl-kdo2-lipidA in the cytosol. heptosyltransferase I (LPS core synthesis) (EC 2.4.1.-), no gene assigned. MetaNetX MNXR2941.
- ADP-L-glycero-D-manno-heptose + heptosyl-kdo2-lipidA -> ADP + proton + heptosyl-heptosyl-kdo2-lipidA in the cytosol. heptosyltransferase II (LPS core synthesis) (EC 2.4.1.-), no gene assigned. MetaNetX MNXR2942.
- ATP + heptosyl-heptosyl-kdo2-lipidA -> ADP + proton + phospho-heptosyl-heptosyl-kdo2-lipidA in the cytosol. LPS heptose kinase I (LPS core synthesis) (EC 2.7.1.166), no gene assigned. MetaNetX MNXR69227.
- ADP-L-glycero-D-manno-heptose + phospho-heptosyl-heptosyl-kdo2-lipidA -> ADP + proton + heptosyl-phospho-heptosyl-heptosyl-kdo2-lipidA in the cytosol. heptosyltransferase III (LPS core synthesis) (EC 2.4.1.-), no gene assigned. MetaNetX MNXR83108.
- ATP + heptosyl-phospho-heptosyl-heptosyl-kdo2-lipidA -> ADP + proton + phospho-heptosyl-phospho-heptosyl-heptosyl-kdo2-lipidA in the cytosol. LPS heptose kinase II (LPS core synthesis) (EC 2.7.1.167), no gene assigned. MetaNetX MNXR69228.
- CMP-3-deoxy-D-manno-octulosonate + phospho-heptosyl-phospho-heptosyl-heptosyl-kdo2-lipidA -> CMP + proton + kdo-phospho-heptosyl-phospho-heptosyl-heptosyl-kdo2-lipidA in the cytosol. 3-deoxy-D-manno-octulosonic acid transferase III (LPS core biosynthesis) (EC 2.4.99.12), no gene assigned. MetaNetX MNXR69478.
- dTDP-L-rhamnose + kdo-phospho-heptosyl-phospho-heptosyl-heptosyl-kdo2-lipidA -> dTDP + proton + inner core oligosaccharide lipid A (E coli) in the cytosol. rhamnosyltransferase I (LPS core biosynthesis) (EC 2.4.1.-), no gene assigned. MetaNetX MNXR94267.
- inner core oligosaccharide lipid A (E coli) + UDPglucose -> glucosyl-inner core oligosaccharide lipid A + proton + UDP in the cytosol. glucosyltransferase I (LPS core synthesis) (EC 2.4.1.-), no gene assigned. MetaNetX MNXR94192.
- glucosyl-inner core oligosaccharide lipid A + UDPglucose -> galactosyl-glucosyl-inner core oligosaccharide lipid A + proton + UDP in the cytosol. galactosyltransferase I (LPS core synthesis) (EC 2.4.1.-), no gene assigned. MetaNetX MNXR69104.
- galactosyl-glucosyl-inner core oligosaccharide lipid A + UDPglucose -> glucosyl-galactosyl-glucosyl-inner core oligosaccharide lipid A + proton + UDP in the cytosol. glucosyltransferase II (LPS core synthesis) (EC 2.4.1.-), no gene assigned. MetaNetX MNXR69158.
- glucosyl-galactosyl-glucosyl-inner core oligosaccharide lipid A + UDPglucose -> glucosyl-glucosyl-galactosyl-glucosyl-inner core oligosaccharide lipid A + proton + UDP in the cytosol. glucosyltransferase III (LPS core synthesis) (EC 2.4.1.-), no gene assigned. MetaNetX MNXR69159.
- ADP-L-glycero-D-manno-heptose + glucosyl-glucosyl-galactosyl-glucosyl-inner core oligosaccharide lipid A -> ADP + core oligosaccharide lipid A + proton in the cytosol. heptosyltransferase IV (LPS core synthesis) (EC 2.4.1.56), no gene assigned. MetaNetX MNXR83109.
- CMP-3-deoxy-D-manno-octulosonate + 2,3,23-Tetrakis(beta-hydroxymyristoyl)-D-glucosaminyl-1,6-beta-D-glucosamine 1,4-bisphosphate -> CMP + proton + KDO-lipid IV(A) in the cytosol. 3-deoxy-D-manno-octulosonic acid transferase (EC 2.4.99.12), no gene assigned. MetaNetX MNXR3619.
- Sedoheptulose 7-phosphate <-> D-Glycero-D-manno-heptose 7-phosphate in the cytosol. sedoheptulose 7-phosphate isomerase (reversible) (EC 5.3.1.-), no gene assigned. MetaNetX MNXR19002.
- ATP + D-Glycero-D-manno-heptose 7-phosphate -> ADP + D-Glycero-D-manno-heptose 1,7-bisphosphate + proton in the cytosol. D-glycero-D-manno-heptose 7-phosphate kinase (EC 2.7.1.167, 2.7.7.70), no gene assigned. MetaNetX MNXR58824.
- D-Glycero-D-manno-heptose 1,7-bisphosphate + Water -> D-Glycero-D-manno-heptose 1-phosphate + hydrogenphosphate in the cytosol. D-glycero-D-manno-heptose 1,7-bisphosphate phosphatase (EC 3.1.3.82, 3.1.3.83), no gene assigned. MetaNetX MNXR2786.
- ATP + D-Glycero-D-manno-heptose 1-phosphate + proton -> ADP-D-glycero-D-manno-heptose + Diphosphate in the cytosol. D-glycero-D-manno-hepose 1-phosphate adenyltransferase (EC 2.7.1.167, 2.7.7.70), no gene assigned. MetaNetX MNXR74523.
- ADP-D-glycero-D-manno-heptose -> ADP-L-glycero-D-manno-heptose in the cytosol. ADP-D-glycero-D-manno-heptose epimerase (EC 5.1.3.20), no gene assigned. MetaNetX MNXR74422.
- dTDP-4-dehydro-6-deoxy-L-mannose(2-) + proton + Nicotinamide adenine dinucleotide phosphate - reduced <-> dTDP-L-rhamnose + Nicotinamide adenine dinucleotide phosphate in the cytosol. dTDP-4-dehydrorhamnose reductase, reversible (EC 1.1.1.133), encoded by ERR1022358.contigs.RAST.CDS.545 or ERR1022358.contigs.RAST.CDS.2238. MetaNetX MNXR69950.
- Water + UDP-3-O-(3-hydroxytetradecanoyl)-N-acetylglucosamine -> Acetate + UDP-3-O-(3-hydroxytetradecanoyl)-D-glucosamine in the cytosol. UDP-3-O-acetylglucosamine deacetylase (EC 3.5.1.108), no gene assigned. MetaNetX MNXR56025.
- (R)-3-Hydroxytetradecanoyl-[acyl-carrier protein] + UDP-3-O-(3-hydroxytetradecanoyl)-D-glucosamine -> acyl carrier protein + proton + UDP-2,3-bis(3-hydroxytetradecanoyl)glucosamine in the cytosol. UDP-3-O-(3-hydroxymyristoyl)glucosamine acyltransferase (EC 2.3.1.191), encoded by ERR1022358.contigs.RAST.CDS.2260. MetaNetX MNXR38093.
- 2,3-Bis(3-hydroxytetradecanoyl)-beta-D-glucosaminyl 1-phosphate + UDP-2,3-bis(3-hydroxytetradecanoyl)glucosamine -> proton + Lipid A Disaccharide + UDP in the cytosol. Lipid A disaccaride synthase (EC 2.4.1.182), encoded by ERR1022358.contigs.RAST.CDS.2619. MetaNetX MNXR55674.
- ATP + Lipid A Disaccharide -> ADP + proton + 2,3,23-Tetrakis(beta-hydroxymyristoyl)-D-glucosaminyl-1,6-beta-D-glucosamine 1,4-bisphosphate in the cytosol. Tetraacyldisaccharide 4kinase (EC 2.7.1.130), encoded by ERR1022358.contigs.RAST.CDS.1850. MetaNetX MNXR5010.
- Water + UDP-2,3-bis(3-hydroxytetradecanoyl)glucosamine -> 2 proton + 2,3-Bis(3-hydroxytetradecanoyl)-beta-D-glucosaminyl 1-phosphate + UMP in the cytosol. UDP-sugar hydrolase (EC 3.6.1.45), encoded by ERR1022358.contigs.RAST.CDS.1198. MetaNetX MNXR5314.

Subsystem: Lipopolysaccharide biosynthesis